Pathway: Efferocytosis - Pseudomonas aeruginosa PA38182
KEGG pathway paeu04148
Organism: Pseudomonas aeruginosa PA38182 (Prokaryotes > Bacteria > other Gammaproteobacteria > Pseudomonas)
Projected from a reference pathway through KEGG orthologs, so not all of it need apply to this organism.
Only part of this genome's gene assignments is listed here.
Class: Cellular Processes > Transport and catabolism

[Genes]
  BN889_04926: putative iron-sulfur protein [K00411; EC 7.1.1.8]
  speC (BN889_07284): ornithine decarboxylase [K01581; EC 4.1.1.17]
